One subsystem of AGORA2 Aeromonas veronii AER39, a genome-scale metabolic model of Aeromonas veronii AER39, version 2.01: 13 reactions and 16 genes.

- N6-(1,2-Dicarboxyethyl)-AMP <-> AMP + Fumarate in the cytosol. adenylsuccinate lyase (EC 4.3.2.2), encoded by (WP_005334624.1 or HMPREF1167_RS03755) or (HMPREF1167_RS03755 or WP_005334624.1).
- (S)-2-[5-Amino-1-(5-phospho-D-ribosyl)imidazole-4-carboxamido]succinate <-> 5-Amino-1-(5-Phospho-D-ribosyl)imidazole-4-carboxamide + Fumarate in the cytosol. adenylosuccinate lyase (EC 4.3.2.2), encoded by (WP_005334624.1 or HMPREF1167_RS03755) or (WP_005334624.1 or HMPREF1167_RS03755).
- 10-Formyltetrahydrofolate + 5-Amino-1-(5-Phospho-D-ribosyl)imidazole-4-carboxamide <-> 5-Formamido-1-(5-phospho-D-ribosyl)imidazole-4-carboxamide + 5,6,7,8-Tetrahydrofolate in the cytosol. Phosphoribosylaminoimidazolecarboxamide Formyltransferase (EC 2.1.2.3), encoded by 1073382.3.3805_12.peg.
- Water + IMP <-> 5-Formamido-1-(5-phospho-D-ribosyl)imidazole-4-carboxamide in the cytosol. IMP Cyclohydrolase (EC 2.1.2.3, 3.5.4.10), encoded by 1073382.3.3805_12.peg.
- L-glutamine + Water + 5-Phospho-alpha-D-ribose 1-diphosphate -> L-glutamate + Diphosphate + 5-Phospho-beta-D-ribosylamine in the cytosol. Glutamine Phosphoribosyldiphosphate Amidotransferase (EC 2.4.2.14), encoded by 1073382.3.2032.peg.
- ATP + Glycine + 5-Phospho-beta-D-ribosylamine -> ADP + N1-(5-Phospho-D-ribosyl)glycinamide + proton + hydrogenphosphate in the cytosol. phosphoribosylglycinamide synthetase (EC 6.3.4.13), encoded by 1073382.3.3806.peg.
- 10-Formyltetrahydrofolate + N1-(5-Phospho-D-ribosyl)glycinamide -> N2-Formyl-N1-(5-phospho-D-ribosyl)glycinamide + proton + 5,6,7,8-Tetrahydrofolate in the cytosol. phosphoribosylglycinamide formyltransferase, irreversible (EC 2.1.2.2), encoded by 1073382.3.1913_4.peg or 1073382.3.517_3.peg.
- ATP + N2-Formyl-N1-(5-phospho-D-ribosyl)glycinamide + L-glutamine + Water -> ADP + 2-(Formamido)-N1-(5-phospho-D-ribosyl)acetamidine + L-glutamate + proton + hydrogenphosphate in the cytosol. Phosphoribosylformylglycinamidine Synthase (EC 6.3.5.3), encoded by 1073382.3.350_5_6.peg or 1073382.3.350_5_6.peg.
- ATP + 2-(Formamido)-N1-(5-phospho-D-ribosyl)acetamidine -> ADP + 5-amino-1-(5-phospho-D-ribosyl)imidazole + 2 proton + hydrogenphosphate in the cytosol. phosphoribosylaminoimidazole synthase (EC 6.3.3.1), encoded by 1073382.3.516_8.peg.
- 5-amino-1-(5-phospho-D-ribosyl)imidazole + ATP + Bicarbonate -> 5-amino-1-(5-phospho-D-ribosyl)imidazole-4-carboxylate + ADP + proton + hydrogenphosphate in the cytosol. Phosphoribosylaminoimidazole carboxylase (EC 4.1.1.21), encoded by 1073382.3.3104_22.peg or 1073382.3.3105_9.peg or 1073382.3.3370_22.peg.
- 5-amino-1-(5-phospho-D-ribosyl)imidazole-4-carboxylate + L-aspartate + ATP -> (S)-2-[5-Amino-1-(5-phospho-D-ribosyl)imidazole-4-carboxamido]succinate + ADP + proton + hydrogenphosphate in the cytosol. phosphoribosylaminoimidazolesuccinocarboxamide synthase (EC 6.3.2.6), encoded by 1073382.3.3047_10.peg.
- ATP + Formate + N1-(5-Phospho-D-ribosyl)glycinamide -> ADP + N2-Formyl-N1-(5-phospho-D-ribosyl)glycinamide + proton + hydrogenphosphate in the cytosol. GAR transformylase-T (EC 2.1.2.-), encoded by HMPREF1167_RS09615 or WP_005336867.1.
- ATP + Inosine -> ADP + proton + IMP in the cytosol. Insosine Kinase (EC 2.7.1.73), encoded by HMPREF1167_RS10175.

Genes: WP_005334624.1, HMPREF1167_RS03755, 1073382.3.3805_12.peg, 1073382.3.3104_22.peg, 1073382.3.3105_9.peg, 1073382.3.3370_22.peg, 1073382.3.1913_4.peg, 1073382.3.517_3.peg, HMPREF1167_RS09615, WP_005336867.1, 1073382.3.2032.peg, HMPREF1167_RS10175, 1073382.3.3806.peg, 1073382.3.516_8.peg, 1073382.3.3047_10.peg, 1073382.3.350_5_6.peg

Subsystem: Purine synthesis